Youngiibacter_fragilis_232_101_SEED_model (sandialabs/RetSynth): Riboflavin metabolism
Organism: Youngiibacter fragilis
8 reactions and 6 genes.
The model file names no subsystems; reactions are grouped by the subsystem or pathway that their identifiers have in BiGG, VMH, KEGG or MetaCyc, so a group may be only a fragment of its pathway.

reaction | equation | compartment | EC | gene rule | PMID
rxn02474_c0: 5-amino-6-(5-phosphoribitylamino)uracil:NADP+ 1'-oxidoreductase | 5-Amino-6--5-phosphoribitylaminouracil + NADP ⇌ H+ + 5-Amino-6--5-phosphoribosylaminouracil + NADPH | cytosol_0 | 1.1.1.193 | kb|g.216537.CDS.59 | -
rxn00300_c0: GTP 7,8-8,9-dihydrolase (pyrophosphate-forming) | 3 H2O + GTP → 2,5-Diamino-6-(5'-phosphoribosylamino)-4-pyrimidineone + H+ + PPi + Formate | cytosol_0 | 3.5.4.25 | kb|g.216537.CDS.750 | -
rxn02475_c0: 2,5-Diamino-6-hydroxy-4-(5-phosphoribosylamino)-pyrimidine | 2,5-Diamino-6-(5'-phosphoribosylamino)-4-pyrimidineone + H+ + H2O → 5-Amino-6--5-phosphoribosylaminouracil + NH3 | cytosol_0 | 3.5.4.26 | (kb|g.216537.CDS.59 and kb|g.216537.CDS.59) or kb|g.216537.CDS.1275 | -
rxn05040_c0: 3,4-Dihydroxy-2-butanone 4-phosphate synthase | D-Ribulose5-phosphate → H+ + 3-4-dihydroxy-2-butanone4-phosphate + Formate | cytosol_0 | 4.1.99.12 | kb|g.216537.CDS.750 and kb|g.216537.CDS.750 | -
rxn03080_c0: 6,7-Dimethyl-8-(1-D-ribityl)lumazine:6,7-dimethyl-8-(1-D-ribityl) | 4--1-D-Ribitylamino-5-aminouracil + 3-4-dihydroxy-2-butanone4-phosphate ⇌ 6-7-Dimethyl-8--1-D-ribityllumazine + H+ + 2 H2O + Phosphate | cytosol_0 | 2.5.1.9 | kb|g.216537.CDS.868 | -
rxn00048_c0: 6,7-Dimethyl-8-(1-D-ribityl)lumazine:6,7-dimethyl-8-(1-D-ribityl) | 2 6-7-Dimethyl-8--1-D-ribityllumazine → 4--1-D-Ribitylamino-5-aminouracil + Riboflavin | cytosol_0 | 2.5.1.9 | kb|g.216537.CDS.215 | -
rxn00392_c0: ATP:riboflavin 5'-phosphotransferase | ATP + Riboflavin ⇌ FMN + ADP | cytosol_0 | 2.7.1.26 | kb|g.216537.CDS.919 and kb|g.216537.CDS.919 | -
rxn00122_c0: ATP:FMN adenylyltransferase | ATP + FMN → FAD + PPi | cytosol_0 | 2.7.7.2 | kb|g.216537.CDS.919 and kb|g.216537.CDS.919 | -

Genes: kb|g.216537.CDS.215, kb|g.216537.CDS.59, kb|g.216537.CDS.919, kb|g.216537.CDS.1275, kb|g.216537.CDS.750, kb|g.216537.CDS.868